One subsystem of AGORA2 Escherichia coli KTE175, a genome-scale metabolic model of Escherichia coli KTE175, version 2.01: 47 reactions and 77 genes.

1. 1-Pyrroline-4-hydroxy-2-carboxylate aminohydrolase (decyclizing), EC 3.5.4.22
   1-Pyrroline-4-hydroxy-2-carboxylate + H2O + H+ ⇌ 2,5-Dioxopentanoate + Ammonium  (cytosol)
   Genes: A135_RS19225

2. 5-deoxyadenosine nuclosidase
   5-Deoxyadenosine + H2O → 5-deoxyribose + Adenine  (cytosol)

3. Trans-aconitate methyltransferase, EC 2.1.1.144
   trans-Aconitate + S-Adenosyl-L-methionine → E-3-carboxy-2-pentenedioate 6-methyl ester + S-Adenosyl-L-homocysteine  (cytosol)
   Genes: WP_001286537.1 or A135_RS12810

4. S-Adenosyl-L-methionine:[myelin-basic-protein]-arginine N-omega methyltransferase
   S-Adenosyl-L-methionine + [Myeline basic protein] L-arginine ⇌ S-Adenosyl-L-homocysteine + H+ + [Myeline basic protein] N(omega)-methyl-L-arginine  (cytosol)
   Genes: WP_000095941.1

5. acetylornithine transaminase, EC 2.6.1.11
   N(2)-acetyl-L-ornithine + 2-Oxoglutarate ⇌ 2-acetamido-5-oxopentanoate + L-glutamate  (cytosol)
   Genes: 1181725.3.5170_7.peg

6. glutamate 5-kinase, EC 2.7.2.11
   ATP + L-glutamate → ADP + L-Glutamate 5-phosphate  (cytosol)
   Genes: 1181725.3.851.peg

7. Glutamate-5-semialdehyde dehydrogenase, reversible, EC 1.2.1.41
   L-Glutamate 5-phosphate + H+ + NADPH ⇌ L-Glutamate 5-semialdehyde + NADP+ + phosphate  (cytosol)
   Genes: 1181725.3.852.peg

8. ornithine transacetylase, EC 2.3.1.35
   N(2)-acetyl-L-ornithine + L-glutamate ⇌ N-acetyl-L-glutamate(2-) + Ornithine  (cytosol)
   Genes: 1181725.3.5169_17.peg

9. acetylglutamate kinase, EC 2.7.2.8
   N-acetyl-L-glutamate(2-) + ATP → N-acetyl-L-gamma-glutamyl phosphate(3-) + ADP  (cytosol)
   Genes: (A135_RS00055 or WP_015675033.1) or (WP_015675033.1 or A135_RS00055)

10. L-Arginine:glycine amidinotransferase
   4-Aminobutanoate + L-arginine ⇌ 4-Guanidinobutanoate + Ornithine  (cytosol)
   Genes: A135_RS21320 or A135_RS17325 or A135_RS08070 or A135_RS00115

11. 4-Guanidinobutanoate amidinohydrolase
   4-Guanidinobutanoate + H2O ⇌ 4-Aminobutanoate + Urea  (cytosol)
   Genes: A135_RS19550 or WP_001295811.1

12. Adenosylmethionine Decarboxylase, EC 4.1.1.50
   S-Adenosyl-L-methionine + H+ → S-Adenosylmethioninamine + CO2  (cytosol)
   Genes: A135_RS20735

13. allophanate hydrolase, EC 3.5.1.54
   Allophanate + H2O + 3 H+ → 2 CO2 + 2 Ammonium  (cytosol)
   Genes: A135_RS17885 and A135_RS17890

14. amidase, EC 3.5.1.4
   4-Guanidinobutanamide + H2O → 4-Guanidinobutanoate + Ammonium  (cytosol)
   Genes: A135_RS20230

15. amidase, EC 3.5.1.4
   H2O + 2-Phenylacetamide → Ammonium + phenylacetate  (cytosol)
   Genes: A135_RS20230

16. amidase, EC 3.5.1.4
   Acetamide + H2O → Acetate + Ammonium  (cytosol)
   Genes: A135_RS20230

17. amidase, EC 3.5.1.4
   Acrylamide + H2O → acrylate + Ammonium  (cytosol)
   Genes: A135_RS20230

18. Arginine deiminase, EC 3.5.3.6
   L-arginine + H2O → L-citrulline + Ammonium  (cytosol)
   Genes: (WP_001531231.1 or A135_RS22295) or (WP_001531231.1 or A135_RS22295)

19. arginine decarboxylase, EC 4.1.1.19
   L-arginine + H+ → agmatinium(2+) + CO2  (cytosol)
   Genes: A135_RS23010 or A135_RS05785 or (WP_001295380.1 or WP_000978630.1)

20. agmatinase, EC 3.5.3.11
   agmatinium(2+) + H2O → Putrescine + Urea  (cytosol)
   Genes: A135_RS05795 or WP_000105562.1

21. Spermidine:putrescine 4-aminobutyltransferase
   Putrescine + Spermidine ⇌ trimethylenediaminium + Homospermidine  (cytosol)
   Genes: A135_RS00160 or WP_000197203.1

22. Putrescine:putrescine 4-aminobutyltransferase (ammonia-forming)
   2 Putrescine ⇌ Homospermidine + Ammonium  (cytosol)
   Genes: WP_000197203.1 or A135_RS00160

23. Putrescine Transaminase, EC 2.6.1.29
   2-Oxoglutarate + Putrescine → 4-Aminobutanal + L-glutamate  (cytosol)
   Genes: A135_RS04570 or WP_032143431.1

24. Arginine racemase
   L-arginine ⇌ D-arginine  (cytosol)
   Genes: A135_RS08845 or A135_RS00635

25. Arginine succinyltransferase, EC 2.3.1.109
   L-arginine + Succinyl-CoA → CoA + H+ + N2-Succinyl-L-arginine  (cytosol)
   Genes: WP_000989435.1 or A135_RS11885

26. Succinylarginine dihydrolase, EC 2.6.1.69
   2 H2O + 2 H+ + N2-Succinyl-L-arginine → CO2 + 2 Ammonium + N2-Succinyl-L-ornithine  (cytosol)
   Genes: (A135_RS11895 or WP_000994985.1) or (A135_RS22295 or WP_001531231.1)

27. Succinylornithine transaminase, EC 2.6.1.81
   2-Oxoglutarate + N2-Succinyl-L-ornithine → L-glutamate + N2-Succinyl-L-glutamate 5-semialdehyde  (cytosol)
   Genes: A135_RS11880

28. Succinylglutamic semialdehyde dehydrogenase, EC 1.2.1.71
   H2O + NAD+ + N2-Succinyl-L-glutamate 5-semialdehyde → 2 H+ + NADH + N2-Succinyl-L-glutamate  (cytosol)
   Genes: A135_RS11890

29. Succinylglutamate desuccinylase, EC 3.5.1.96
   H2O + N2-Succinyl-L-glutamate → L-glutamate + Succinate  (cytosol)
   Genes: (A135_RS11900 or WP_000368514.1) or (A135_RS11900 or WP_000368514.1)

30. Carbamate kinase, EC 2.7.2.2
   ATP + CO2 + Ammonium ⇌ ADP + Carbamoyl phosphate + 2 H+  (cytosol)
   Genes: WP_000428627.1 or WP_000240546.1 or A135_RS22300 or A135_RS18695 or WP_000855407.1 or A135_RS19600 or WP_000661637.1 or WP_000037984.1 or A135_RS00765

31. N-acetylornithine carbamoyltransferase, EC 2.1.3.9
   N(2)-acetyl-L-ornithine + Carbamoyl phosphate → N-Acetyl-L-citrulline + phosphate  (cytosol)
   Genes: A135_RS08065 or WP_000098615.1 or WP_001088086.1 or A135_RS05805 or WP_000087313.1 or A135_RS00790 or WP_001246062.1

32. Creatinine iminohydrolase
   creatinine + H2O + H+ ⇌ N-Methylhydantoin + Ammonium  (cytosol)
   Genes: A135_RS13550 or WP_001176294.1

33. L-Erythro-4-Hydroxyglutamate:2-Oxoglutarate Aminotransferase, EC 2.6.1.1
   2-Oxoglutarate + erythro-4-hydroxy-L-glutamate(1-) → 4-hydroxy-2-oxoglutarate(2-) + L-glutamate  (cytosol)
   Genes: A135_RS16825 or WP_000462681.1

34. 2-dehydro-3-deoxy-phosphogluconate aldolase, EC 4.1.2.14
   4-hydroxy-2-oxoglutarate(2-) ⇌ glyoxylate + Pyruvate  (cytosol)
   Genes: (A135_RS11410 and A135_RS11410) or A135_RS11410

35. gamma-glutamyl-gamma aminobutyric acid dehydrogenase, EC 1.2.1.-
   gamma-glutamyl-gamma-butyraldehyde + H2O + NADP+ ⇌ gamma-glutamyl-gamma aminobutyric acid + 2 H+ + NADPH  (cytosol)
   Genes: A135_RS02860 or WP_000799949.1 or WP_001289165.1

36. Gamma-glutamyl-gamma aminobutyric acid dehydrogenase, NAD, EC 1.2.1.-
   gamma-glutamyl-gamma-butyraldehyde + H2O + NAD+ ⇌ gamma-glutamyl-gamma aminobutyric acid + 2 H+ + NADH  (cytosol)
   Genes: A135_RS02860 or WP_000799949.1 or WP_001289165.1

37. methylthioadenosine nucleosidase, EC 3.2.2.16
   5-Methylthioadenosine + H2O → 5-Methylthio-D-ribose + Adenine  (cytosol)
   Genes: A135_RS20515 and A135_RS20515

38. 5-methylthioribose kinase, EC 2.7.1.100
   5-Methylthio-D-ribose + ATP → 5-Methylthio-5-deoxy-D-ribose 1-phosphate + ADP + H+  (cytosol)
   Genes: A135_RS21895 or WP_000132325.1

39. 5-Methylthioribose-1-Phosphate Isomerase, EC 5.3.1.23
   5-Methylthio-5-deoxy-D-ribose 1-phosphate ⇌ 5-Methylthio-5-deoxy-D-ribulose 1-phosphate  (cytosol)
   Genes: WP_001022015.1 or A135_RS21890

40. L-ProlineNADP+ 5-oxidoreductase, EC 1.5.1.2
   NADP+ + L-proline ⇌ 1-Pyrroline-5-carboxylate + 2 H+ + NADPH  (cytosol)
   Genes: A135_RS19375 or WP_001295822.1

41. L-ProlineNAD+ 5-Oxidoreductase, EC 1.5.1.2, 1.5.99.8
   NAD+ + L-proline → 1-Pyrroline-5-carboxylate + 2 H+ + NADH  (cytosol)
   Genes: A135_RS19375 or WP_001295822.1

42. Proline Dehydrogenase, EC 1.5.-.-, 1.5.99.8
   FAD + L-proline → 1-Pyrroline-5-carboxylate + FADH2 + H+  (cytosol)
   Genes: A135_RS16475

43. Proline dehydrogenase (trans-4-Hydroxy-L-proline), EC 1.5.99.8
   trans-4-hydroxy-L-proline + FAD ⇌ L-1-Pyrroline-3-hydroxy-5-carboxylate + FADH2 + H+  (cytosol)
   Genes: A135_RS16475

44. Glutathionylspermidine amidase, EC 3.5.1.78
   Glutathionylspermidine + H2O → Reduced glutathione + Spermidine  (cytosol)
   Genes: A135_RS05045

45. Glutathionylspermidine synthetase, EC 6.3.1.8
   ATP + Reduced glutathione + Spermidine → ADP + Glutathionylspermidine + H+ + phosphate  (cytosol)
   Genes: A135_RS05045

46. Spermidine acetyltransferase, EC 2.3.1.57
   Acetyl-CoA + Spermidine → N(1)-acetylspermidinium(2+) + CoA + H+  (cytosol)
   Genes: A135_RS12675 or WP_001138584.1

47. Spermidine acetyltransferase (N8), EC 2.3.1.57, 2.6.1.29
   Acetyl-CoA + Spermidine → CoA + H+ + N(8)-acetylspermidinium(2+)  (cytosol)
   Genes: WP_001138584.1 or A135_RS12675

Genes: A135_RS19225, A135_RS19550, WP_001295811.1, A135_RS00055, WP_015675033.1, A135_RS08065, WP_000098615.1, WP_001088086.1, A135_RS05805, WP_000087313.1, A135_RS00790, WP_001246062.1, WP_001286537.1, A135_RS12810, 1181725.3.5170_7.peg, A135_RS20735, A135_RS05795, WP_000105562.1, A135_RS17885, A135_RS17890, A135_RS20230, A135_RS21320, A135_RS17325, A135_RS08070, A135_RS00115, WP_001531231.1, A135_RS22295, A135_RS23010, A135_RS05785, WP_001295380.1, WP_000978630.1, A135_RS08845, A135_RS00635, WP_000989435.1, A135_RS11885, WP_000428627.1, WP_000240546.1, A135_RS22300, A135_RS18695, WP_000855407.1, A135_RS19600, WP_000661637.1, WP_000037984.1, A135_RS00765, A135_RS13550, WP_001176294.1, A135_RS11410, A135_RS16825, WP_000462681.1, 1181725.3.852.peg, A135_RS02860, WP_000799949.1, WP_001289165.1, 1181725.3.851.peg, A135_RS05045, WP_000095941.1, A135_RS20515, WP_001022015.1, A135_RS21890, A135_RS21895, WP_000132325.1, 1181725.3.5169_17.peg, A135_RS19375, WP_001295822.1, A135_RS16475, A135_RS00160, WP_000197203.1, A135_RS04570, WP_032143431.1, A135_RS11895, WP_000994985.1, A135_RS11900, WP_000368514.1, A135_RS11890, A135_RS11880, A135_RS12675, WP_001138584.1

Subsystem: Arginine and proline metabolism